Pathway: Sulfur cycle - Natranaeroarchaeum sulfidigenes
KEGG pathway hara01320
Organism: Natranaeroarchaeum sulfidigenes (Prokaryotes > Archaea > Methanobacteriota > Natranaeroarchaeum)
Projected from a reference pathway through KEGG orthologs, so not all of it need apply to this organism.
Class: Pathway map

Sulfur is one of the six most common chemical elements CHNOPS that constitute living organisms. This map shows a biogeochemical cycle of sulfur compounds and how different microorganisms are responsible for chemical transformations under different environments including atmospheric, hydrospheric and lithospheric environments. Details of chemical reactions and responsible enzymes are shown in map00920 for Sulfur metabolism. Here chemical transformations are represented by KEGG modules, including sulfur reduction from elemental sulfur to hydrogen sulfide by sulfur-reducing bacteria and archaea, sulfide oxidation from hydrogen sulfide to elemental sulfur by sulfur-oxidizing phototrophs, sulfur oxidataion from thiosulfate to sulfate by sulfur-oxidizing chemotrophs, dissimilatory sulfate reduction by sulfate-reducing bacteria and archaea, and assimilatory sulfate reduction by both prokaryotes and eukaryotes excluding animals.

Reactions
* 3'-Phosphoadenylyl sulfate => Sulfite. Thioredoxin + 3'-Phosphoadenylyl sulfate <=> Thioredoxin disulfide + Sulfite + Adenosine 3',5'-bisphosphate (R02021, EC 1.8.4.8). Catalysed by phosphoadenosine phosphosulfate reductase: cysH (AArcS_2265).
* Hydrogen sulfide => L-Cysteine. O-Acetyl-L-serine + Hydrogen sulfide <=> L-Cysteine + Acetate (R00897, EC 2.5.1.47). Catalysed by cysteine synthase: cysK (AArcS_0881), cysK2 (AArcS_0959).
* Links Hydrogen sulfide and Sulfur. Hydrogen sulfide + NAD+ <=> Sulfur + NADH + H+ (R10419, EC 1.8.1.18). Catalysed by CoA-dependent NAD(P)H sulfur oxidoreductase: AArcS_1334.
* Links Hydrogen sulfide and Sulfur. Hydrogen sulfide + NADP+ <=> Sulfur + NADPH + H+ (R10438, EC 1.8.1.18). Catalysed by CoA-dependent NAD(P)H sulfur oxidoreductase: AArcS_1334.

Other genes on the map
* AArcS_0187: putative membrane protein, DoxD family [K16937; EC 1.8.5.2]
* AArcS_0828: putative membrane protein, DoxD family [K16937; EC 1.8.5.2]
* AArcS_2515: putative membrane protein, DoxD family [K16937; EC 1.8.5.2]

Modules complete in this genome
* Cysteine biosynthesis, serine => cysteine (M00021)
* Sulfur reduction, sulfur => sulfide (M00986)
